Gut microbiome atlas model msp_1144c: Nicotinate and nicotinamide metabolism
Organism: Bacteroidales bacterium M7 (metagenomic species pangenome msp_1144c)
13 reactions.
The model file names no subsystems; reactions are grouped by the subsystem or pathway that their identifiers have in BiGG, VMH, KEGG or MetaCyc, so a group may be only a fragment of its pathway.

1. ATP:NAD+ 2'-phosphotransferase, EC 2.7.1.23
   ATP + NAD => NADP + ADP  (cytosol)

2. ATP:nicotinamide-nucleotide adenylyltransferase, EC 2.7.7.1, 2.7.7.18
   ATP + Nicotinamide ribonucleotide <=> NAD + PPi  (cytosol)

3. L-aspartate oxidase, EC 1.4.3.16
   O2 + L-Aspartate => H2O2 + H+ + Iminoaspartate  (cytosol)

4. quinolinate synthase, EC 2.5.1.72
   Glycerone-phosphate + Iminoaspartate => 2 H2O + Phosphate + H+ + Quinolinate  (cytosol)

5. Nicotinate-nucleotide:pyrophosphate phosphoribosyltransferase, EC 2.4.2.19
   CO2 + PPi + Nicotinate ribonucleotide <=> 2 H+ + PRPP + Quinolinate  (cytosol)

6. Nicotinamide ribonucleotide phosphohydrolase, EC 3.1.3.5
   H2O + Nicotinamide ribonucleotide => Phosphate + H+ + N-Ribosylnicotinamide  (cytosol)

7. N-Ribosylnicotinamide:orthophosphate ribosyltransferase, EC 2.4.2.1
   Phosphate + N-Ribosylnicotinamide <=> Nicotinamide + Ribose 1-phosphate  (cytosol)

8. Nicotinamide amidohydrolase, EC 3.5.1.19
   H2O + Nicotinamide => NH3 + Niacin  (cytosol)

9. Nicotinate D-ribonucleoside:orthophosphate ribosyltransferase, EC 2.4.2.1
   Phosphate + Nicotinate D-ribonucleoside <=> Niacin + Ribose 1-phosphate  (cytosol)

10. ATP:nicotinamide-nucleotide adenylyltransferase, EC 2.7.7.1, 2.7.7.18
   ATP + Nicotinate ribonucleotide <=> PPi + Deamido-NAD  (cytosol)

11. Deamido-NAD+:L-glutamine amido-ligase (AMP-forming), EC 6.3.5.1
   H2O + ATP + L-Glutamine + Deamido-NAD => NAD + PPi + AMP + L-Glutamate  (cytosol)

12. Nicotinate D-ribonucleotide phosphohydrolase, EC 3.1.3.5
   H2O + Nicotinate ribonucleotide => Phosphate + H+ + Nicotinate D-ribonucleoside  (cytosol)

13. Pyrazinamidase, EC 3.5.1.-
   H2O + Maleamate => NH3 + Maleate  (cytosol)